# Nucleotide metabolism - Halobacterium salinarum R1
KEGG pathway hsl01232
Organism: Halobacterium salinarum R1 (Prokaryotes > Archaea > Methanobacteriota > Halobacterium)
The steps and any description are KEGG's general ones. This genome's genes are matched to them by orthology.
Class: Pathway map

Deoxyribonucleotide biosynthesis, ADP/GDP/CDP/UDP => dATP/dGTP/dCTP/dUTP (module M00053, complete in this genome):
Step 1: ADP => dADP. dADP + Thioredoxin disulfide + H2O <=> Thioredoxin + ADP (R02017, EC 1.17.4.1). Catalysed by ribonucleoside-diphosphate reductase alpha chain: nrdJ (OE_3328R), nrdA1 (OE_4346R); ribonucleoside-diphosphate reductase beta chain: nrdB1 (OE_4345R).
Step 2: dADP <=> dATP. ATP + dADP <=> ADP + dATP (R01137, EC 2.7.4.6). Catalysed by nucleoside-diphosphate kinase: ndk (OE_2667F).
Step 3: New starting compound: GDP => dGDP. dGDP + Thioredoxin disulfide + H2O <=> GDP + Thioredoxin (R02019, EC 1.17.4.1). Catalysed by ribonucleoside-diphosphate reductase alpha chain: nrdJ, nrdA1; ribonucleoside-diphosphate reductase beta chain: nrdB1.
Step 4: dGDP <=> dGTP. ATP + dGDP <=> ADP + dGTP (R01857, EC 2.7.4.6). Catalysed by nucleoside-diphosphate kinase: ndk.
Step 5: New starting compound: CDP => dCDP. dCDP + Thioredoxin disulfide + H2O <=> Thioredoxin + CDP (R02024, EC 1.17.4.1). Catalysed by ribonucleoside-diphosphate reductase alpha chain: nrdJ, nrdA1; ribonucleoside-diphosphate reductase beta chain: nrdB1.
Step 6: dCDP <=> dCTP. ATP + dCDP <=> ADP + dCTP (R02326, EC 2.7.4.6). Catalysed by nucleoside-diphosphate kinase: ndk.
Step 7: New starting compound: UDP <=> dUDP. dUDP + Thioredoxin disulfide + H2O <=> Thioredoxin + UDP (R02018, EC 1.17.4.1). Catalysed by ribonucleoside-diphosphate reductase alpha chain: nrdJ, nrdA1; ribonucleoside-diphosphate reductase beta chain: nrdB1.
Step 8: dUDP <=> dUTP. ATP + dUDP <=> ADP + dUTP (R02331, EC 2.7.4.6). Catalysed by nucleoside-diphosphate kinase: ndk.

Pyrimidine deoxyribonucleotide biosynthesis, UDP => dTTP (module M00938, complete in this genome):
Step 1: UDP <=> dUDP. Reaction R02018 (nrdJ, nrdA1, nrdB1), as in step 7 of module M00053.
Step 2: dUDP <=> dUTP. Reaction R02331 (ndk), as in step 8 of module M00053.
Step 3: dUTP => dUMP. dUTP + H2O <=> dUMP + Diphosphate (R02100, EC 3.6.1.23). Catalysed by dUTP diphosphatase: dut (OE_4610R).
Step 4: dUMP => dTMP. 5,10-Methylenetetrahydrofolate + dUMP + NADPH + H+ <=> Tetrahydrofolate + dTMP + NADP+ (R06613, EC 2.1.1.148). Catalysed by thymidylate synthase (FAD): thyX (OE_2898R).
Step 5: dTMP => dTDP. ATP + dTMP <=> ADP + dTDP (R02094, EC 2.7.4.9). Catalysed by dTMP kinase: tmk (OE_3715R).
Step 6: dTDP <=> dTTP. ATP + dTDP <=> ADP + dTTP (R02093, EC 2.7.4.6). Catalysed by nucleoside-diphosphate kinase: ndk.

Pyrimidine ribonucleotide biosynthesis, UMP => UDP/UTP,CDP/CTP (module M00052, complete in this genome):
Step 1: UMP <=> UDP. ATP + UMP <=> ADP + UDP (R00158, EC 2.7.4.22). Catalysed by uridylate kinase: pyrH (OE_3823F).
Step 2: UDP <=> UTP. ATP + UDP <=> ADP + UTP (R00156, EC 2.7.4.6). Catalysed by nucleoside-diphosphate kinase: ndk.
Step 3: UTP => CTP. ATP + UTP + Ammonia <=> ADP + Orthophosphate + CTP (R00571, EC 6.3.4.2). Catalysed by CTP synthase: pyrG (OE_3572R). Alternatively: ATP + UTP + L-Glutamine + H2O <=> ADP + Orthophosphate + CTP + L-Glutamate (R00573, EC 6.3.4.2). Catalysed by CTP synthase: pyrG.
Step 4: CTP <=> CDP. ATP + CDP <=> ADP + CTP (R00570, EC 2.7.4.6). Catalysed by nucleoside-diphosphate kinase: ndk.

Adenine ribonucleotide biosynthesis, IMP => ADP,ATP (module M00049, complete in this genome):
Step 1: IMP => N6-(1,2-Dicarboxyethyl)-AMP. GTP + IMP + L-Aspartate <=> GDP + Orthophosphate + N6-(1,2-Dicarboxyethyl)-AMP (R01135, EC 6.3.4.4). Catalysed by adenylosuccinate synthase: purA (OE_2579F).
Step 2: N6-(1,2-Dicarboxyethyl)-AMP => AMP. N6-(1,2-Dicarboxyethyl)-AMP <=> Fumarate + AMP (R01083, EC 4.3.2.2). Catalysed by adenylosuccinate lyase: purB (OE_1623F).
Step 3: AMP <=> ADP. ATP + AMP <=> 2 ADP (R00127, EC 2.7.4.3). Catalysed by adenylate kinase: adk1 (OE_3425F); adenylate kinase: adk2 (OE_2506R).
Step 4: ADP <=> ATP. ATP + NDP <=> ADP + Nucleoside triphosphate (R00331, EC 2.7.4.6). Catalysed by nucleoside-diphosphate kinase: ndk.

Guanine ribonucleotide biosynthesis, IMP => GDP,GTP (module M00050, partly present):
Step 1: IMP => Xanthosine 5'-phosphate. IMP + NAD+ + H2O <=> Xanthosine 5'-phosphate + NADH + H+ (R01130, EC 1.1.1.205). Catalysed by IMP dehydrogenase: guaB (OE_2458R).
Step 2: Xanthosine 5'-phosphate => GMP. ATP + Xanthosine 5'-phosphate + Ammonia <=> AMP + Diphosphate + GMP (R01230, EC 6.3.5.2). Catalysed by GMP synthase (glutamine-hydrolysing): guaAa1 (OE_1363F), guaAb (OE_3571R), guaAa2 (OE_4502R). Alternatively: ATP + Xanthosine 5'-phosphate + L-Glutamine + H2O <=> AMP + Diphosphate + GMP + L-Glutamate (R01231, EC 6.3.5.2). Catalysed by GMP synthase (glutamine-hydrolysing): guaAa1, guaAb, guaAa2.
Step 3: GMP <=> GDP. Reaction R00332. No gene is listed for this step.
Step 4: GDP <=> GTP. ATP + GDP <=> ADP + GTP (R00330, EC 2.7.4.6). Catalysed by nucleoside-diphosphate kinase: ndk.

Further reactions:
* IMP => Inosine. IMP + H2O <=> Inosine + Orthophosphate (R01126, EC 3.1.3.5). Catalysed by 5'/3'-nucleotidase: surE (OE_2782F).
* AMP => Adenosine. AMP + H2O <=> Adenosine + Orthophosphate (R00183, EC 3.1.3.5). Catalysed by 5'/3'-nucleotidase: surE.
* GMP => Guanosine. GMP + H2O <=> Guanosine + Orthophosphate (R01227, EC 3.1.3.5). Catalysed by 5'/3'-nucleotidase: surE.
* Guanosine <=> Guanine. Guanosine + Orthophosphate <=> Guanine + alpha-D-Ribose 1-phosphate (R02147, EC 2.4.2.15). Catalysed by guanosine phosphorylase: udp3 (OE_3603R).
* Adenine <=> AMP. AMP + Diphosphate <=> Adenine + 5-Phospho-alpha-D-ribose 1-diphosphate (R00190, EC 2.4.2.7). Catalysed by adenine phosphoribosyltransferase: apt1 (OE_1840R).
* dGMP => Deoxyguanosine. dGMP + H2O <=> Deoxyguanosine + Orthophosphate (R01968, EC 3.1.3.5). Catalysed by 5'/3'-nucleotidase: surE.
* Uracil => UMP. UMP + Diphosphate <=> Uracil + 5-Phospho-alpha-D-ribose 1-diphosphate (R00966, EC 2.4.2.9). Catalysed by uracil phosphoribosyltransferase: upp (OE_4234R).
* UMP => Uridine. UMP + H2O <=> Uridine + Orthophosphate (R00963, EC 3.1.3.5). Catalysed by 5'/3'-nucleotidase: surE.
* Uridine => UMP. ATP + Uridine <=> ADP + UMP (R00964, EC 2.7.1.48). Catalysed by uridine kinase: udk (OE_2749F).
* Uridine => UMP. GTP + Uridine <=> GDP + UMP (R00968, EC 2.7.1.48). Catalysed by uridine kinase: udk.
* Uridine <=> Uracil. Uridine + Orthophosphate <=> Uracil + alpha-D-Ribose 1-phosphate (R01876, EC 2.4.2.3). Catalysed by uridine phosphorylase: udp2 (OE_2311R).
* CMP => Cytidine. CMP + H2O <=> Cytidine + Orthophosphate (R00511, EC 3.1.3.5). Catalysed by 5'/3'-nucleotidase: surE.
* Cytidine => CMP. ATP + Cytidine <=> ADP + CMP (R00513, EC 2.7.1.48). Catalysed by uridine kinase: udk.
* CMP <=> CDP. ATP + CMP <=> ADP + CDP (R00512, EC 2.7.4.25). Catalysed by CMP/dCMP kinase: cmk (OE_3429F).
* Cytidine => CMP. GTP + Cytidine <=> GDP + CMP (R00517, EC 2.7.1.48). Catalysed by uridine kinase: udk.
* Cytidine => Uridine. Cytidine + H2O <=> Uridine + Ammonia (R01878, EC 3.5.4.5). Catalysed by cytidine deaminase: cdd (OE_2313R).
* dUMP => dUDP. ATP + dUMP <=> ADP + dUDP (R02098, EC 2.7.4.9). Catalysed by dTMP kinase: tmk.
* dUMP => Deoxyuridine. dUMP + H2O <=> Deoxyuridine + Orthophosphate (R02102, EC 3.1.3.5). Catalysed by 5'/3'-nucleotidase: surE.
* Deoxyuridine => dUMP. ATP + Deoxyuridine <=> ADP + dUMP (R02099, EC 2.7.1.21). Catalysed by thymidine kinase: tdk (OE_3159R).
* dCMP => Deoxycytidine. dCMP + H2O <=> Deoxycytidine + Orthophosphate (R01664, EC 3.1.3.5). Catalysed by 5'/3'-nucleotidase: surE.
* dCMP <=> dCDP. ATP + dCMP <=> ADP + dCDP (R01665, EC 2.7.4.25). Catalysed by CMP/dCMP kinase: cmk.
* Deoxycytidine => Deoxyuridine. Deoxycytidine + H2O <=> Deoxyuridine + Ammonia (R02485, EC 3.5.4.5). Catalysed by cytidine deaminase: cdd.
* dCTP => dUTP. dCTP + H2O <=> dUTP + Ammonia (R02325, EC 3.5.4.13). Catalysed by dCTP deaminase: dcd1 (OE_1384F).
* dTMP => Thymidine. dTMP + H2O <=> Thymidine + Orthophosphate (R01569, EC 3.1.3.5). Catalysed by 5'/3'-nucleotidase: surE.
* Thymidine => dTMP. ATP + Thymidine <=> ADP + dTMP (R01567, EC 2.7.1.21). Catalysed by thymidine kinase: tdk.
* Xanthosine 5'-phosphate => Xanthosine. Xanthosine 5'-phosphate + H2O <=> Xanthosine + Orthophosphate (R02719, EC 3.1.3.5). Catalysed by 5'/3'-nucleotidase: surE.
* XTP => Xanthosine 5'-phosphate. XTP + H2O <=> Xanthosine 5'-phosphate + Diphosphate (R02720, EC 3.6.1.66). Catalysed by XTP/dITP diphosphohydrolase: ham1 (OE_3863R).
* dIDP <=> dITP. ATP + dIDP <=> ADP + dITP (R03530, EC 2.7.4.6). Catalysed by nucleoside-diphosphate kinase: ndk.
* dITP => 2'-Deoxyinosine 5'-phosphate. dITP + H2O <=> 2'-Deoxyinosine 5'-phosphate + Diphosphate (R03531, EC 3.6.1.66). Catalysed by XTP/dITP diphosphohydrolase: ham1.
* 2'-Deoxyinosine 5'-phosphate => Deoxyinosine. 2'-Deoxyinosine 5'-phosphate + H2O <=> Deoxyinosine + Orthophosphate (R12958, EC 3.1.3.5). Catalysed by 5'/3'-nucleotidase: surE.
* IDP <=> ITP. ATP + IDP <=> ADP + ITP (R00722, EC 2.7.4.6). Catalysed by nucleoside-diphosphate kinase: ndk.
* dAMP <=> dADP. ATP + dAMP <=> ADP + dADP (R01547, EC 2.7.4.3). Catalysed by adenylate kinase: adk1; adenylate kinase: adk2.
* dAMP => Deoxyadenosine. dAMP + H2O <=> Deoxyadenosine + Orthophosphate (R02088, EC 3.1.3.5). Catalysed by 5'/3'-nucleotidase: surE.

Modules complete in this genome:
* Adenine ribonucleotide biosynthesis, IMP => ADP,ATP (M00049)
* Pyrimidine ribonucleotide biosynthesis, UMP => UDP/UTP,CDP/CTP (M00052)
* Deoxyribonucleotide biosynthesis, ADP/GDP/CDP/UDP => dATP/dGTP/dCTP/dUTP (M00053)
* Pyrimidine deoxyribonucleotide biosynthesis, UDP => dTTP (M00938)
